One subsystem of AGORA2 Acinetobacter baumannii AB 2008 15 45, a genome-scale metabolic model of Acinetobacter baumannii AB 2008 15 45, version 2.01: 4 reactions and 6 genes.

- 2,5-Dioxopentanoate + H2O + NADP+ ⇌ 2-Oxoglutarate + 2 H+ + NADPH in the cytosol. 2,5-dioxopentanoate:NADP+ 5-oxidoreductase (EC 1.2.1.3, 1.2.1.26), encoded by B752_RS0102835 or B752_RS0115890 or B752_RS0102475. MetaNetX MNXR5727.
- D-ribulose 5-phosphate(2-) ⇌ D-Arabinose 5-phosphate in the cytosol. arabinose-5-phosphate isomerase (EC 5.3.1.13), encoded by B752_RS0100535. MetaNetX MNXR300.
- L-Ribulose 5-phosphate ⇌ L-Xylulose 5-phosphate in the cytosol. L-ribulose-5-phosphate 3-epimerase (EC 5.1.3.22, 5.-.-.-), encoded by 1221256.3.582_38.peg. MetaNetX MNXR5347.
- D-Xylonate → 2-Dehydro-3-deoxy-D-xylonate + H2O in the cytosol. D-Xylonate hydro-lyase (EC 4.2.1.82), encoded by B752_RS0112735. MetaNetX MNXR8578.

Genes: B752_RS0102835, B752_RS0115890, B752_RS0102475, B752_RS0100535, 1221256.3.582_38.peg, B752_RS0112735

Subsystem: Pentose and glucuronate interconversions